Published model iBT721_fixed: Nitrogen metabolism
Organism: Lactiplantibacillus plantarum WCFS1
3 reactions and 5 genes.
The model file names no subsystems; reactions are grouped by the subsystem or pathway that their identifiers have in BiGG, VMH, KEGG or MetaCyc, so a group may be only a fragment of its pathway.

reaction | equation | compartment | EC | gene rule | PMID
NPPDO: 2 nitropropane dioxygenase | 2 2_Nitropropane + O2 → 2 Acetone + 2 H+ + 2 Nitrite | cytosol | 1.13.11.32, 1.13.12.16 | lp_0912 | -
NTRARx: nitrate reductase NADH | H+ + NADH + Nitrate → H2O + NAD+ + Nitrite | cytosol | - | lp_1497 and lp_1498 and lp_1499 and lp_1500 | -
NTRARy: nitrate reductase NADPH | H+ + NADPH + Nitrate → H2O + NADP+ + Nitrite | cytosol | - | lp_1497 and lp_1498 and lp_1499 and lp_1500 | -

Genes: lp_0912, lp_1497, lp_1498, lp_1499, lp_1500